superpathway of fermentation (Chlamydomonas reinhardtii) in Streptomyces albus J1074
Subsystem of META-1 (Salb-GEM), a genome-scale metabolic model of Streptomyces albus J1074. It holds 5 reactions and 10 genes.

1. D-lactate dehydrogenase (DLACTDEHYDROGNAD-RXN), EC 1.1.1.28
   NADH + H+ + pyruvate → (R)-lactate + NAD+  (system)
   Genes: AGI91083.1

2. alcohol dehydrogenase;ethanol dehydrogenase;NAD-dependent alcohol dehydrogenase;ethanol:NAD+ oxidoreductase (ALCOHOL-DEHYDROG-RXN), EC 1.1.1.1
   ethanol + NAD+ ⇌ acetaldehyde + NADH + H+  (system)
   Genes: AGI90566.1 or AGI91435.1 or AGI91904.1 or AGI92010.1

3. acetate kinase (ACETATEKIN-RXN), EC 2.7.2.1
   acetate + ATP ⇌ acetyl phosphate + ADP  (system)
   Genes: AGI87798.1

4. phosphate acetyltransferase;phosphotransacetylase (PHOSACETYLTRANS-RXN), EC 2.3.1.8
   acetyl-CoA + phosphate ⇌ acetyl phosphate + CoA  (system)
   Genes: AGI87797.1

5. Fe hydrogenase;Ech hydrogenase (HYDROG-RXN), EC 1.12.7.2
   H2 + 2 Oxidized-ferredoxins ⇌ 2 H+ + 2 Reduced-ferredoxins  (system)
   Genes: AGI89972.1 or AGI89976.1 or AGI90019.1

Genes: AGI91083.1, AGI90566.1, AGI91435.1, AGI91904.1, AGI92010.1, AGI87798.1, AGI89972.1, AGI89976.1, AGI90019.1, AGI87797.1